Microbial metabolism in diverse environments - Spiroplasma syrphidicola
KEGG pathway ssyr01120
Organism: Spiroplasma syrphidicola (Prokaryotes > Bacteria > Mycoplasmatota > Spiroplasma)
The steps and any description are KEGG's general ones. This genome's genes are matched to them by orthology.
Only part of this genome's gene assignments is listed here.
Class: Pathway map

Phosphate acetyltransferase-acetate kinase pathway, acetyl-CoA => acetate (module M00579, complete in this genome):
Step 1: Acetyl-CoA <=> Acetyl phosphate. Acetyl-CoA + Orthophosphate <=> CoA + Acetyl phosphate (R00230, EC 2.3.1.8). Catalysed by phosphate acetyltransferase: eutD (SSYRP_v1c07930).
Step 2: Acetyl phosphate <=> Acetate. ATP + Acetate <=> ADP + Acetyl phosphate (R00315, EC 2.7.2.1). Catalysed by acetate kinase: ackA (SSYRP_v1c07920).

Reductive pentose phosphate cycle (Calvin cycle) (module M00165, partly present):
Step 1: CO2 + D-Ribulose 1,5-bisphosphate <=> 3-Phospho-D-glycerate. Reaction R00024.
Step 2: 3-Phospho-D-glycerate <=> 3-Phospho-D-glyceroyl phosphate. ATP + 3-Phospho-D-glycerate <=> ADP + 3-Phospho-D-glyceroyl phosphate (R01512, EC 2.7.2.3). Catalysed by phosphoglycerate kinase: pgk (SSYRP_v1c01450).
Step 3: 3-Phospho-D-glyceroyl phosphate <=> D-Glyceraldehyde 3-phosphate. D-Glyceraldehyde 3-phosphate + Orthophosphate + NAD+ <=> 3-Phospho-D-glyceroyl phosphate + NADH + H+ (R01061, EC 1.2.1.12). Catalysed by glyceraldehyde 3-phosphate dehydrogenase (phosphorylating): gap (SSYRP_v1c01630).
Step 4: D-Glyceraldehyde 3-phosphate <=> Glycerone phosphate (R01015, EC 5.3.1.1). Catalysed by triosephosphate isomerase (TIM): tpiA (SSYRP_v1c01510).
Step 5: D-Glyceraldehyde 3-phosphate + Glycerone phosphate <=> D-Fructose 1,6-bisphosphate. D-Fructose 1,6-bisphosphate <=> Glycerone phosphate + D-Glyceraldehyde 3-phosphate (R01068, EC 4.1.2.13). Catalysed by fructose-bisphosphate aldolase, class II: fbaA (SSYRP_v1c09930).
Step 6: D-Fructose 1,6-bisphosphate <=> D-Fructose 6-phosphate. D-Fructose 1,6-bisphosphate + H2O <=> D-Fructose 6-phosphate + Orthophosphate (R00762, EC 3.1.3.11). Catalysed by fructose-1,6-bisphosphatase II: glpX (SSYRP_v1c08760).
Step 7: D-Fructose 6-phosphate + D-Glyceraldehyde 3-phosphate <=> D-Erythrose 4-phosphate + D-Xylulose 5-phosphate (R01067, EC 2.2.1.1). Catalysed by transketolase: tkt (SSYRP_v1c05670).
Step 8: D-Erythrose 4-phosphate + Glycerone phosphate <=> Sedoheptulose 1,7-bisphosphate. Sedoheptulose 1,7-bisphosphate <=> Glycerone phosphate + D-Erythrose 4-phosphate (R01829, EC 4.1.2.13). Catalysed by fructose-bisphosphate aldolase, class II: fbaA.
Step 9: From the product of step 7: D-Erythrose 4-phosphate + D-Fructose 6-phosphate <=> Sedoheptulose 7-phosphate + D-Glyceraldehyde 3-phosphate. Reaction R08575.
Step 10: From the product of step 8: Sedoheptulose 1,7-bisphosphate <=> Sedoheptulose 7-phosphate. Reaction R01845.
Step 11: Sedoheptulose 7-phosphate + D-Glyceraldehyde 3-phosphate <=> D-Ribose 5-phosphate + D-Xylulose 5-phosphate (R01641, EC 2.2.1.1). Catalysed by transketolase: tkt.
Step 12: D-Ribose 5-phosphate <=> D-Ribulose 5-phosphate (R01056, EC 5.3.1.6). Catalysed by ribose 5-phosphate isomerase B: rpiB (SSYRP_v1c01380).
Step 13: From the product of step 11: D-Xylulose 5-phosphate <=> D-Ribulose 5-phosphate. D-Ribulose 5-phosphate <=> D-Xylulose 5-phosphate (R01529, EC 5.1.3.1). Catalysed by ribulose-phosphate 3-epimerase: rpe (SSYRP_v1c08080).
Step 14: D-Ribulose 5-phosphate <=> D-Ribulose 1,5-bisphosphate. Reaction R01523.

Pentose phosphate pathway (Pentose phosphate cycle) (module M00004, partly present):
Step 1: beta-D-Glucose 6-phosphate <=> D-Glucono-1,5-lactone 6-phosphate. Reaction R02736 or R10907.
Step 2: D-Glucono-1,5-lactone 6-phosphate <=> 6-Phospho-D-gluconate. Reaction R02035.
Step 3: 6-Phospho-D-gluconate <=> D-Ribulose 5-phosphate. Reaction R01528 or R10221.
Step 4: D-Ribulose 5-phosphate <=> D-Xylulose 5-phosphate. Reaction R01529 (rpe), as in step 13 of module M00165.
Step 5: From the product of step 3: D-Ribulose 5-phosphate <=> D-Ribose 5-phosphate. Reaction R01056 (rpiB), as in step 12 of module M00165.
Step 6: D-Ribose 5-phosphate + D-Xylulose 5-phosphate <=> Sedoheptulose 7-phosphate + D-Glyceraldehyde 3-phosphate. Reaction R01641 (tkt), as in step 11 of module M00165.
Step 7: Sedoheptulose 7-phosphate + D-Glyceraldehyde 3-phosphate <=> D-Erythrose 4-phosphate + D-Fructose 6-phosphate. Reaction R08575.
Step 8: D-Erythrose 4-phosphate + D-Xylulose 5-phosphate <=> D-Fructose 6-phosphate + D-Glyceraldehyde 3-phosphate. Reaction R01067 (tkt), as in step 7 of module M00165.
Step 9: D-Fructose 6-phosphate <=> alpha-D-Glucose 6-phosphate. alpha-D-Glucose 6-phosphate <=> D-Fructose 6-phosphate (R13199, EC 5.3.1.9). Catalysed by glucose-6-phosphate isomerase: pgi (SSYRP_v1c01990).
Step 10: alpha-D-Glucose 6-phosphate <=> beta-D-Glucose 6-phosphate (R02739, EC 5.3.1.9). Catalysed by glucose-6-phosphate isomerase: pgi.

Further reactions:
* Glycine <=> L-Serine. 5,10-Methylenetetrahydrofolate + Glycine + H2O <=> Tetrahydrofolate + L-Serine (R00945, EC 2.1.2.1). Catalysed by glycine hydroxymethyltransferase: glyA (SSYRP_v1c09710).
* 2-Phospho-D-glycerate <=> Phosphoenolpyruvate. 2-Phospho-D-glycerate <=> Phosphoenolpyruvate + H2O (R00658, EC 4.2.1.11). Catalysed by enolase 1/2/3: eno (SSYRP_v1c07670).
* Formate + Tetrahydrofolate <=> 10-Formyltetrahydrofolate. Tetrahydrofolate + Formate + ATP <=> ADP + Orthophosphate + 10-Formyltetrahydrofolate (R00943, EC 6.3.4.3). Catalysed by formate--tetrahydrofolate ligase: fhs (SSYRP_v1c06220).
* 10-Formyltetrahydrofolate <=> 5,10-Methenyltetrahydrofolate. 5,10-Methenyltetrahydrofolate + H2O <=> 10-Formyltetrahydrofolate + H+ (R01655, EC 3.5.4.9). Catalysed by methylenetetrahydrofolate dehydrogenase (NADP+) / methenyltetrahydrofolate cyclohydrolase: folD (SSYRP_v1c06230).
* 5,10-Methenyltetrahydrofolate <=> 5,10-Methylenetetrahydrofolate. 5,10-Methylenetetrahydrofolate + NADP+ <=> 5,10-Methenyltetrahydrofolate + NADPH (R01220, EC 1.5.1.5). Catalysed by methylenetetrahydrofolate dehydrogenase (NADP+) / methenyltetrahydrofolate cyclohydrolase: folD.
* D-Fructose 6-phosphate <=> D-Fructose 1,6-bisphosphate. ATP + D-Fructose 6-phosphate <=> ADP + D-Fructose 1,6-bisphosphate (R00756, EC 2.7.1.11). Catalysed by 6-phosphofructokinase 1: pfkA (SSYRP_v1c06580).
* Pyruvate <=> Phosphoenolpyruvate. ATP + Pyruvate <=> ADP + Phosphoenolpyruvate (R00200, EC 2.7.1.40). Catalysed by pyruvate kinase: pyk (SSYRP_v1c06570).
* Pyruvate <=> Acetyl-CoA. Pyruvate + CoA + NAD+ <=> Acetyl-CoA + CO2 + NADH + H+ (R00209, EC 1.2.1.104). Catalysed by pyruvate dehydrogenase E1 component subunit alpha: pdhA (SSYRP_v1c02920); pyruvate dehydrogenase E1 component subunit beta: pdhB (SSYRP_v1c02930); dihydrolipoyl dehydrogenase: pdhD (SSYRP_v1c02950); pyruvate dehydrogenase E2 component (dihydrolipoyllysine-residue acetyltransferase): pdhC (SSYRP_v1c02940).
* 2-Oxoglutarate <=> Succinyl-CoA. 2-Oxoglutarate + CoA + NAD+ <=> Succinyl-CoA + CO2 + NADH + H+ (R08549, EC 1.2.1.105). Catalysed by dihydrolipoyl dehydrogenase: pdhD.
* D-Glyceraldehyde 3-phosphate <=> 3-Phospho-D-glycerate. D-Glyceraldehyde 3-phosphate + NADP+ + H2O <=> 3-Phospho-D-glycerate + NADPH + H+ (R01058, EC 1.2.1.9). Catalysed by glyceraldehyde-3-phosphate dehydrogenase (NADP+): gapN (SSYRP_v1c03660).
* D-Ribose 5-phosphate <=> 5-Phospho-alpha-D-ribose 1-diphosphate. ATP + D-Ribose 5-phosphate <=> AMP + 5-Phospho-alpha-D-ribose 1-diphosphate (R01049, EC 2.7.6.1). Catalysed by ribose-phosphate pyrophosphokinase: prs (SSYRP_v1c01400).
* L-Serine <=> 5,10-Methylenetetrahydromethanopterin. L-Serine + 5,6,7,8-Tetrahydromethanopterin <=> 5,10-Methylenetetrahydromethanopterin + Glycine + H2O (R09099, EC 2.1.2.1). Catalysed by glycine hydroxymethyltransferase: glyA.
* 2-Phospho-D-glycerate <=> 3-Phospho-D-glycerate (R01518, EC 5.4.2.12). Catalysed by 2,3-bisphosphoglycerate-independent phosphoglycerate mutase: pgm (SSYRP_v1c03160).
* alpha-D-Glucose 6-phosphate <=> beta-D-Fructose 6-phosphate (R02740, EC 5.3.1.9). Catalysed by glucose-6-phosphate isomerase: pgi.
* Carbamoyl phosphate <=> Ammonia + CO2. ATP + Ammonia + HCO3- <=> ADP + Carbamoyl phosphate + H2O (R00150, EC 2.7.2.2). Catalysed by carbamate kinase: arcC (SSYRP_v1c01940).
* D-Fructose 1-phosphate <=> Glycerone phosphate. D-Fructose 1-phosphate <=> Glycerone phosphate + D-Glyceraldehyde (R02568, EC 4.1.2.13). Catalysed by fructose-bisphosphate aldolase, class II: fbaA.
* beta-D-Glucose <=> beta-D-Glucose 6-phosphate. ATP + beta-D-Glucose <=> ADP + beta-D-Glucose 6-phosphate (R01600, EC 2.7.1.2). Catalysed by glucokinase: glk (SSYRP_v1c01000).
* alpha-D-Glucose <=> alpha-D-Glucose 6-phosphate. ATP + alpha-D-Glucose <=> ADP + alpha-D-Glucose 6-phosphate (R01786, EC 2.7.1.2). Catalysed by glucokinase: glk.
* D-Glucose 1-phosphate <=> alpha-D-Glucose 6-phosphate (R00959, EC 5.4.2.2). Catalysed by phosphoglucomutase: manB (SSYRP_v1c02870).
* (S)-Lactate <=> Pyruvate. (S)-Lactate + NAD+ <=> Pyruvate + NADH + H+ (R00703, EC 1.1.1.27). Catalysed by L-lactate dehydrogenase: ldh (SSYRP_v1c03870).
* N-Succinyl-LL-2,6-diaminoheptanedioate <=> LL-2,6-Diaminoheptanedioate. N-Succinyl-LL-2,6-diaminoheptanedioate + H2O <=> Succinate + LL-2,6-Diaminoheptanedioate (R02734, EC 3.5.1.18). Catalysed by succinyl-diaminopimelate desuccinylase: ytjP (SSYRP_v1c03290).
* D-Fructose <=> D-Fructose 1-phosphate. Protein N(pi)-phospho-L-histidine + D-Fructose <=> Protein histidine + D-Fructose 1-phosphate (R03232, EC 2.7.1.202). Catalysed by fructose PTS system EIIA component: fruB2 (SSYRP_v1c08530); fructose PTS system EIIBC or EIIC component: fruA (SSYRP_v1c00860), fruB1 (SSYRP_v1c04350).
* D-Allose 6-phosphate <=> D-Allulose 6-phosphate (R09030, EC 5.3.1.6). Catalysed by ribose 5-phosphate isomerase B: rpiB.

Modules complete in this genome:
* Phosphate acetyltransferase-acetate kinase pathway, acetyl-CoA => acetate (M00579)
